# Phenylalanine metabolism - Escherichia coli O103:H2 12009 (EHEC)
KEGG pathway eoh00360
Organism: Escherichia coli O103:H2 12009 (EHEC) (Prokaryotes > Bacteria > Enterobacteria > Escherichia)
Genes are placed on KEGG's reference pathway by orthology. The organism may not use every step.
Class: Metabolism > Amino acid metabolism

Phenylacetate degradation, phenylaxetate => acetyl-CoA/succinyl-CoA (module M00878, complete in this genome)
(1) Phenylacetic acid => Phenylacetyl-CoA. ATP + Phenylacetic acid + CoA <=> AMP + Diphosphate + Phenylacetyl-CoA (R02539, EC 6.2.1.30). Catalysed by phenylacetate-CoA ligase: paaK (ECO103_1535).
(2) Phenylacetyl-CoA => 2-(1,2-Epoxy-1,2-dihydrophenyl)acetyl-CoA. Phenylacetyl-CoA + Oxygen + NADPH + H+ <=> 2-(1,2-Epoxy-1,2-dihydrophenyl)acetyl-CoA + H2O + NADP+ (R09838, EC 1.14.13.149). Catalysed by ring-1,2-phenylacetyl-CoA epoxidase subunit PaaA: paaA (ECO103_1525); ring-1,2-phenylacetyl-CoA epoxidase subunit PaaB: paaB (ECO103_1526); ring-1,2-phenylacetyl-CoA epoxidase subunit PaaC: paaC (ECO103_1527); ring-1,2-phenylacetyl-CoA epoxidase subunit PaaD: paaD (ECO103_1528); ring-1,2-phenylacetyl-CoA epoxidase subunit PaaE: paaE (ECO103_1529).
(3) 2-(1,2-Epoxy-1,2-dihydrophenyl)acetyl-CoA <=> 2-Oxepin-2(3H)-ylideneacetyl-CoA (R09837, EC 5.3.3.18). Catalysed by 2-(1,2-epoxy-1,2-dihydrophenyl)acetyl-CoA isomerase: paaG (ECO103_1531).
(4) 2-Oxepin-2(3H)-ylideneacetyl-CoA => 3-Oxo-5,6-dehydrosuberyl-CoA semialdehyde. 2-Oxepin-2(3H)-ylideneacetyl-CoA + H2O <=> 3-Oxo-5,6-dehydrosuberyl-CoA semialdehyde (R09836, EC 3.3.2.12). Catalysed by oxepin-CoA hydrolase / 3-oxo-5,6-dehydrosuberyl-CoA semialdehyde dehydrogenase: maoC (ECO103_1524).
(5) 3-Oxo-5,6-dehydrosuberyl-CoA semialdehyde => 3-Oxo-5,6-dehydrosuberyl-CoA. 3-Oxo-5,6-dehydrosuberyl-CoA semialdehyde + NADP+ + H2O <=> 3-Oxo-5,6-dehydrosuberyl-CoA + NADPH + H+ (R09820, EC 1.2.1.91). Catalysed by oxepin-CoA hydrolase / 3-oxo-5,6-dehydrosuberyl-CoA semialdehyde dehydrogenase: maoC.
(6) 3-Oxo-5,6-dehydrosuberyl-CoA => 5-Carboxy-2-pentenoyl-CoA. 3-Oxo-5,6-dehydrosuberyl-CoA + CoA <=> 5-Carboxy-2-pentenoyl-CoA + Acetyl-CoA (R09839, EC 2.3.1.223). Catalysed by 3-oxo-5,6-didehydrosuberyl-CoA/3-oxoadipyl-CoA thiolase: paaJ (ECO103_1534); 2-(1,2-epoxy-1,2-dihydrophenyl)acetyl-CoA isomerase: paaG.
(7) 5-Carboxy-2-pentenoyl-CoA => (3S)-3-Hydroxyadipyl-CoA. 5-Carboxy-2-pentenoyl-CoA + H2O <=> (3S)-3-Hydroxyadipyl-CoA (R06942, EC 4.2.1.17). Catalysed by enoyl-CoA hydratase: paaF (ECO103_1530).
(8) (3S)-3-Hydroxyadipyl-CoA => 3-Oxoadipyl-CoA. (3S)-3-Hydroxyadipyl-CoA + NAD+ <=> 3-Oxoadipyl-CoA + NADH + H+ (R06941, EC 1.1.1.157). Catalysed by 3-hydroxybutyryl-CoA dehydrogenase: paaH (ECO103_1532).
(9) 3-Oxoadipyl-CoA => Succinyl-CoA. Succinyl-CoA + Acetyl-CoA <=> CoA + 3-Oxoadipyl-CoA (R00829, EC 2.3.1.174). Catalysed by 3-oxo-5,6-didehydrosuberyl-CoA/3-oxoadipyl-CoA thiolase: paaJ.

Trans-cinnamate degradation, trans-cinnamate => acetyl-CoA (module M00545, complete in this genome)
(1) trans-Cinnamate => cis-3-(3-Carboxyethenyl)-3,5-cyclohexadiene-1,2-diol. trans-Cinnamate + Oxygen + NADH + H+ <=> cis-3-(3-Carboxyethenyl)-3,5-cyclohexadiene-1,2-diol + NAD+ (R06783, EC 1.14.12.19). Catalysed by 3-phenylpropionate/trans-cinnamate dioxygenase ferredoxin reductase component: hcaD (ECO103_3062); 3-phenylpropionate/trans-cinnamate dioxygenase subunit alpha: hcaE (ECO103_3055); 3-phenylpropionate/trans-cinnamate dioxygenase ferredoxin component: hcaC (ECO103_3060).
(2) cis-3-(3-Carboxyethenyl)-3,5-cyclohexadiene-1,2-diol => trans-2,3-Dihydroxycinnamate. cis-3-(3-Carboxyethenyl)-3,5-cyclohexadiene-1,2-diol + NAD+ <=> trans-2,3-Dihydroxycinnamate + NADH + H+ (R06785, EC 1.3.1.87). Catalysed by 2,3-dihydroxy-2,3-dihydrophenylpropionate dehydrogenase: hcaB (ECO103_3061).
(3) From the substrate of step 1: trans-Cinnamate => trans-3-Hydroxycinnamate. Reaction R06781. No gene is listed for this step.
(4) trans-3-Hydroxycinnamate => trans-2,3-Dihydroxycinnamate. trans-3-Hydroxycinnamate + Oxygen + NADH + H+ <=> trans-2,3-Dihydroxycinnamate + H2O + NAD+ (R06787, EC 1.14.13.127). Catalysed by 3-(3-hydroxy-phenyl)propionate hydroxylase: mhpA (ECO103_0329).
(5) trans-2,3-Dihydroxycinnamate => 2-Hydroxy-6-ketononatrienedioate. trans-2,3-Dihydroxycinnamate + Oxygen <=> 2-Hydroxy-6-ketononatrienedioate (R06788, EC 1.13.11.16). Catalysed by 2,3-dihydroxyphenylpropionate 1,2-dioxygenase: mhpB (ECO103_0330).
(6) 2-Hydroxy-6-ketononatrienedioate => 2-Hydroxy-2,4-pentadienoate. 2-Hydroxy-6-ketononatrienedioate + H2O <=> 2-Hydroxy-2,4-pentadienoate + Fumarate (R06789, EC 3.7.1.14). Catalysed by 2-hydroxy-6-oxonona-2,4-dienedioate hydrolase: mhpC (ECO103_0331).
(7) 2-Hydroxy-2,4-pentadienoate => 4-Hydroxy-2-oxopentanoate. 2-Hydroxy-2,4-pentadienoate + H2O <=> 4-Hydroxy-2-oxopentanoate (R02601, EC 4.2.1.80). Catalysed by 2-keto-4-pentenoate hydratase: mhpD (ECO103_0332).
(8) 4-Hydroxy-2-oxopentanoate => Acetaldehyde. Acetaldehyde + Pyruvate <=> 4-Hydroxy-2-oxopentanoate (R00750, EC 4.1.3.39). Catalysed by 4-hydroxy 2-oxovalerate aldolase: mhpE (ECO103_0334).
(9) Acetaldehyde <=> Acetyl-CoA. Acetaldehyde + CoA + NAD+ <=> Acetyl-CoA + NADH + H+ (R00228, EC 1.2.1.10). Catalysed by acetaldehyde dehydrogenase: mhpF (ECO103_0333).

Further reactions
3-(2,3-Dihydroxyphenyl)propanoate => 2-Hydroxy-6-oxonona-2,4-diene-1,9-dioate. 3-(2,3-Dihydroxyphenyl)propanoate + Oxygen <=> 2-Hydroxy-6-oxonona-2,4-diene-1,9-dioate (R04376, EC 1.13.11.16). Catalysed by 2,3-dihydroxyphenylpropionate 1,2-dioxygenase: mhpB.
2-Hydroxy-6-oxonona-2,4-diene-1,9-dioate => Succinate + 2-Hydroxy-2,4-pentadienoate. 2-Hydroxy-2,4-pentadienoate + Succinate <=> 2-Hydroxy-6-oxonona-2,4-diene-1,9-dioate + H2O (R02603, EC 3.7.1.14). Catalysed by 2-hydroxy-6-oxonona-2,4-dienedioate hydrolase: mhpC.
3-(3-Hydroxyphenyl)propanoic acid => 3-(2,3-Dihydroxyphenyl)propanoate. 3-(3-Hydroxyphenyl)propanoic acid + Oxygen + NADH + H+ <=> 3-(2,3-Dihydroxyphenyl)propanoate + H2O + NAD+ (R06786, EC 1.14.13.127). Catalysed by 3-(3-hydroxy-phenyl)propionate hydroxylase: mhpA.
Phenylpropanoate => cis-3-(Carboxy-ethyl)-3,5-cyclo-hexadiene-1,2-diol. Phenylpropanoate + Oxygen + NADH + H+ <=> cis-3-(Carboxy-ethyl)-3,5-cyclo-hexadiene-1,2-diol + NAD+ (R06782, EC 1.14.12.19). Catalysed by 3-phenylpropionate/trans-cinnamate dioxygenase ferredoxin reductase component: hcaD; 3-phenylpropionate/trans-cinnamate dioxygenase subunit alpha: hcaE; 3-phenylpropionate/trans-cinnamate dioxygenase ferredoxin component: hcaC.
cis-3-(Carboxy-ethyl)-3,5-cyclo-hexadiene-1,2-diol => 3-(2,3-Dihydroxyphenyl)propanoate. cis-3-(Carboxy-ethyl)-3,5-cyclo-hexadiene-1,2-diol + NAD+ <=> 3-(2,3-Dihydroxyphenyl)propanoate + NADH + H+ (R06784, EC 1.3.1.87). Catalysed by 2,3-dihydroxy-2,3-dihydrophenylpropionate dehydrogenase: hcaB.
Phenylacetyl-CoA => Phenylacetic acid. Phenylacetyl-CoA + H2O <=> Phenylacetic acid + CoA (R09840, EC 3.1.2.-). Catalysed by acyl-CoA thioesterase: paaI (ECO103_1533).
Phenyllactate <=> Phenylpyruvate. Phenyllactate + NAD+ <=> Phenylpyruvate + NADH + H+ (R01370, EC 1.1.1.237). Catalysed by hydroxycarboxylate dehydrogenase B: ybiC (ECO103_0837).
Phenylpyruvate <=> L-Phenylalanine. L-Phenylalanine + 2-Oxoglutarate <=> Phenylpyruvate + L-Glutamate (R00694, EC 2.6.1.1, 2.6.1.57, 2.6.1.9). Catalysed by aspartate aminotransferase: aspC (ECO103_0973); histidinol-phosphate aminotransferase: hisC (ECO103_2500); aromatic-amino-acid transaminase: tyrB (ECO103_4803).
D-Phenylalanine => Phenylpyruvate. D-Phenylalanine + H2O + Quinone <=> Phenylpyruvate + Ammonia + Hydroquinone (R01374, EC 1.4.5.1). Catalysed by D-amino-acid dehydrogenase: dadA (ECO103_1291).
Phenylacetaldehyde <=> Phenylacetic acid. Phenylacetaldehyde + NAD+ + H2O <=> Phenylacetic acid + NADH + H+ (R02536, EC 1.2.1.39). Catalysed by phenylacetaldehyde dehydrogenase: feaB (ECO103_1522).
L-Phenylalanine => N-Acetyl-L-phenylalanine. Acetyl-CoA + L-Phenylalanine <=> CoA + N-Acetyl-L-phenylalanine (R00693, EC 2.3.1.53). Catalysed by L-phenylalanine/L-methionine N-acetyltransferase: yhhY (ECO103_4163).
L-Phenylalanine => 2-Phenylacetamide. L-Phenylalanine + Oxygen <=> 2-Phenylacetamide + CO2 (R00698, EC 1.11.1.21). Catalysed by catalase-peroxidase: katG (ECO103_4699).
Phenethylamine <=> Phenylacetaldehyde. Phenethylamine + Oxygen + H2O <=> Phenylacetaldehyde + Ammonia + Hydrogen peroxide (R02613, EC 1.4.3.21). Catalysed by primary-amine oxidase: tynA (ECO103_1523).
Phenyllactate <=> Phenylpyruvate. Phenyllactate + NADP+ <=> Phenylpyruvate + NADPH + H+ (R01371, EC 1.1.1.237). Catalysed by hydroxycarboxylate dehydrogenase B: ybiC.

Modules complete in this genome
Trans-cinnamate degradation, trans-cinnamate => acetyl-CoA (M00545)
Phenylacetate degradation, phenylaxetate => acetyl-CoA/succinyl-CoA (M00878)
